Alanine, aspartate and glutamate metabolism - Amycolatopsis mediterranei U32
KEGG pathway amd00250
Organism: Amycolatopsis mediterranei U32 (Prokaryotes > Bacteria > Actinomycetota > Amycolatopsis)
Genes are placed on KEGG's reference pathway by orthology. The organism may not use every step.
Class: Metabolism > Amino acid metabolism

[GABA (gamma-Aminobutyrate) shunt (module M00027, complete in this genome)]
(1) L-Glutamate => 4-Aminobutanoate. L-Glutamate <=> 4-Aminobutanoate + CO2 (R00261, EC 4.1.1.15). Catalysed by glutamate decarboxylase: gadB (AMED_8869).
(2) 4-Aminobutanoate <=> Succinate semialdehyde. 4-Aminobutanoate + 2-Oxoglutarate <=> Succinate semialdehyde + L-Glutamate (R01648, EC 2.6.1.19). Catalysed by 4-aminobutyrate aminotransferase: AMED_0192, gabT (AMED_7878); 4-aminobutyrate aminotransferase / (S)-3-amino-2-methylpropionate transaminase / 5-aminovalerate transaminase: gabT (AMED_1196).
(3) Succinate semialdehyde => Succinate. Succinate semialdehyde + NAD+ + H2O <=> Succinate + NADH + H+ (R00713, EC 1.2.1.16). Catalysed by succinate-semialdehyde dehydrogenase / glutarate-semialdehyde dehydrogenase: gabD (AMED_2475), gabD (AMED_3840), gabD (AMED_4110), gabD (AMED_5916), gabD (AMED_7877). Alternatively: Succinate semialdehyde + NADP+ + H2O <=> Succinate + NADPH + H+ (R00714, EC 1.2.1.16, 1.2.1.79). Catalysed by succinate-semialdehyde dehydrogenase / glutarate-semialdehyde dehydrogenase: gabD.

[Further reactions]
- L-Glutamate <=> Ammonia + 2-Oxoglutarate. L-Glutamate + NAD+ + H2O <=> 2-Oxoglutarate + Ammonia + NADH + H+ (R00243, EC 1.4.1.2, 1.4.1.3). Catalysed by glutamate dehydrogenase (NAD(P)+): AMED_1346, AMED_4966; glutamate dehydrogenase: AMED_6827.
- L-Glutamate <=> Ammonia + 2-Oxoglutarate. L-Glutamate + NADP+ + H2O <=> 2-Oxoglutarate + Ammonia + NADPH + H+ (R00248, EC 1.4.1.13, 1.4.1.3). Catalysed by glutamate dehydrogenase (NAD(P)+): AMED_1346, AMED_4966; glutamate synthase (NADPH) large chain: gltB (AMED_2306), gltB (AMED_7036); glutamate synthase (NADPH) small chain: gltD (AMED_2307), gltD (AMED_7037).
- L-Glutamine + 2-Oxoglutarate => L-Glutamate. 2 L-Glutamate + NADP+ <=> L-Glutamine + 2-Oxoglutarate + NADPH + H+ (R00114, EC 1.4.1.13). Catalysed by glutamate synthase (NADPH) large chain: gltB; glutamate synthase (NADPH) small chain: gltD.
- L-Glutamate => L-Glutamine. ATP + L-Glutamate + Ammonia <=> ADP + Orthophosphate + L-Glutamine (R00253, EC 6.3.1.2). Catalysed by glutamine synthetase: glnA2 (AMED_1220), glnA (AMED_1229), glnA4-1 (AMED_1807), glnA3-1 (AMED_2300), glnA3-2 (AMED_2588), glnA4-2 (AMED_2695).
- L-Glutamine => Ammonia + L-Glutamate. L-Glutamine + H2O <=> L-Glutamate + Ammonia (R00256, EC 3.5.1.2, 6.3.5.5). Catalysed by glutaminase: glsA (AMED_4600); carbamoyl-phosphate synthase large subunit: carB (AMED_2752); carbamoyl-phosphate synthase small subunit: carA (AMED_2749); phosphoribosylformylglycinamidine synthase subunit PurQ / glutaminase: purL (AMED_9050).
- L-Glutamine => Carbamoyl phosphate. 2 ATP + L-Glutamine + HCO3- + H2O <=> 2 ADP + Orthophosphate + L-Glutamate + Carbamoyl phosphate (R00575, EC 6.3.5.5). Catalysed by carbamoyl-phosphate synthase large subunit: carB; carbamoyl-phosphate synthase small subunit: carA.
- L-Glutamine => D-Glucosamine 6-phosphate. L-Glutamine + D-Fructose 6-phosphate <=> L-Glutamate + D-Glucosamine 6-phosphate (R00768, EC 2.6.1.16). Catalysed by glutamine---fructose-6-phosphate transaminase (isomerizing): glmS (AMED_0736), glmS (AMED_7433), glmD (AMED_8584).
- L-Glutamine => 5-Phosphoribosylamine. 5-Phosphoribosylamine + Diphosphate + L-Glutamate <=> L-Glutamine + 5-Phospho-alpha-D-ribose 1-diphosphate + H2O (R01072, EC 2.4.2.14). Catalysed by amidophosphoribosyltransferase: purF (AMED_4748), purF (AMED_9035).
- (S)-1-Pyrroline-5-carboxylate <=> L-Glutamate. (S)-1-Pyrroline-5-carboxylate + NAD+ + 2 H2O <=> L-Glutamate + NADH + H+ (R00707, EC 1.2.1.88). Catalysed by 1-pyrroline-5-carboxylate dehydrogenase: putA (AMED_2661).
- (S)-1-Pyrroline-5-carboxylate <=> L-Glutamate. (S)-1-Pyrroline-5-carboxylate + NADP+ + 2 H2O <=> L-Glutamate + NADPH + H+ (R00708, EC 1.2.1.88). Catalysed by 1-pyrroline-5-carboxylate dehydrogenase: putA.
- Pyruvate => L-Alanine. L-Alanine + NAD+ + H2O <=> Pyruvate + Ammonia + NADH + H+ (R00396, EC 1.4.1.1). Catalysed by alanine dehydrogenase: ald (AMED_7939).
- L-Aspartate => Oxaloacetate. L-Aspartate + H2O + Oxygen <=> Oxaloacetate + Ammonia + Hydrogen peroxide (R00357, EC 1.4.3.16). Catalysed by L-aspartate oxidase: nadB (AMED_2224).
- L-Asparagine => L-Aspartate. L-Asparagine + H2O <=> L-Aspartate + Ammonia (R00485, EC 3.5.1.1). Catalysed by L-asparaginase: ansA (AMED_1733).
- L-Aspartate => Fumarate. L-Aspartate <=> Fumarate + Ammonia (R00490, EC 4.3.1.1). Catalysed by aspartate ammonia-lyase: aspA (AMED_2149).
- L-Aspartate <=> D-Aspartate (R00491, EC 5.1.1.13). Catalysed by aspartate racemase: AMED_4799.
- L-Aspartate <=> L-Asparagine. ATP + L-Aspartate + L-Glutamine + H2O <=> AMP + Diphosphate + L-Asparagine + L-Glutamate (R00578, EC 6.3.5.4). Catalysed by asparagine synthase (glutamine-hydrolysing): asnB (AMED_0551), asnB (AMED_1891), asnB (AMED_2192), asnB (AMED_6923).
- L-Aspartate => N6-(1,2-Dicarboxyethyl)-AMP. GTP + IMP + L-Aspartate <=> GDP + Orthophosphate + N6-(1,2-Dicarboxyethyl)-AMP (R01135, EC 6.3.4.4). Catalysed by adenylosuccinate synthase: purA (AMED_9098).
- N6-(1,2-Dicarboxyethyl)-AMP => Fumarate. N6-(1,2-Dicarboxyethyl)-AMP <=> Fumarate + AMP (R01083, EC 4.3.2.2). Catalysed by adenylosuccinate lyase: purB (AMED_9067).
- L-Aspartate => N-Carbamoyl-L-aspartate. Carbamoyl phosphate + L-Aspartate <=> Orthophosphate + N-Carbamoyl-L-aspartate (R01397, EC 2.1.3.2). Catalysed by aspartate carbamoyltransferase catalytic subunit: pyrB (AMED_2746).
- L-Aspartate => N-(L-Arginino)succinate. ATP + L-Citrulline + L-Aspartate <=> AMP + Diphosphate + N-(L-Arginino)succinate (R01954, EC 6.3.4.5). Catalysed by argininosuccinate synthase: argG (AMED_4417).
- N-(L-Arginino)succinate => Fumarate. N-(L-Arginino)succinate <=> Fumarate + L-Arginine (R01086, EC 4.3.2.1). Catalysed by argininosuccinate lyase: argH (AMED_4761), argH (AMED_6037).

[Compounds on the reference map, across all species]
Ammonia; Pyruvate; L-Glutamate; 2-Oxoglutarate; Oxaloacetate; L-Alanine; Succinate; L-Aspartate; L-Glutamine; Fumarate; L-Asparagine; Citrate; Carbamoyl phosphate; Succinate semialdehyde; 4-Aminobutanoate; D-Glucosamine 6-phosphate; D-Aspartate; N-Carbamoyl-L-aspartate; 2-Oxoglutaramate; N-Acetyl-L-aspartate; 2-Oxosuccinamate; 5-Phosphoribosylamine; N-(L-Arginino)succinate; N6-(1,2-Dicarboxyethyl)-AMP; (S)-1-Pyrroline-5-carboxylate; N-Acetylaspartylglutamate; beta-Citryl-L-glutamate; N-Acetylaspartylglutamylglutamate

[Modules complete in this genome]
- GABA (gamma-Aminobutyrate) shunt (M00027)

[Related pathways]
- Glycolysis / Gluconeogenesis; Citrate cycle (TCA cycle); Arginine biosynthesis; Purine metabolism; Pyrimidine metabolism; Glycine, serine and threonine metabolism; Monobactam biosynthesis; Lysine biosynthesis; Arginine and proline metabolism; Histidine metabolism; beta-Alanine metabolism; Cyanoamino acid metabolism; D-Amino acid metabolism; Glutathione metabolism; Amino sugar and nucleotide sugar metabolism; Pyruvate metabolism; Glyoxylate and dicarboxylate metabolism; Butanoate metabolism; C5-Branched dibasic acid metabolism; Nicotinate and nicotinamide metabolism; Pantothenate and CoA biosynthesis; Porphyrin metabolism; Nitrogen metabolism
